A KEGG organism pathway
Organism: Histophilus somni 129PT (Prokaryotes > Bacteria > other Gammaproteobacteria > Histophilus) (part 5 of 5)
Projected from a reference pathway through KEGG orthologs, so not all of it need apply to this organism.

## Further reactions
* UDP-N-acetylmuramoyl-L-alanyl-D-glutamyl-6-carboxy-L-lysyl-D-alanyl-D-alanine <=> Undecaprenyl-diphospho-N-acetylmuramoyl-L-alanyl-D-glutamyl-meso-2,6-diaminopimeloyl-D-alanyl-D-alanine. UDP-N-acetylmuramoyl-L-alanyl-D-glutamyl-6-carboxy-L-lysyl-D-alanyl-D-alanine + di-trans,poly-cis-Undecaprenyl phosphate <=> UMP + Undecaprenyl-diphospho-N-acetylmuramoyl-L-alanyl-D-glutamyl-meso-2,6-diaminopimeloyl-D-alanyl-D-alanine (R05630, EC 2.7.8.13). Catalysed by phospho-N-acetylmuramoyl-pentapeptide-transferase: mraY (HS_0355).
* Undecaprenyl-diphospho-N-acetylmuramoyl-L-alanyl-D-glutamyl-meso-2,6-diaminopimeloyl-D-alanyl-D-alanine <=> Undecaprenyl-diphospho-N-acetylmuramoyl-(N-acetylglucosamine)-L-alanyl-D-glutamyl-meso-2,6-diaminopimeloyl-D-alanyl-D-alanine. Undecaprenyl-diphospho-N-acetylmuramoyl-L-alanyl-D-glutamyl-meso-2,6-diaminopimeloyl-D-alanyl-D-alanine + UDP-N-acetyl-alpha-D-glucosamine <=> Undecaprenyl-diphospho-N-acetylmuramoyl-(N-acetylglucosamine)-L-alanyl-D-glutamyl-meso-2,6-diaminopimeloyl-D-alanyl-D-alanine + UDP (R05032, EC 2.4.1.227). Catalysed by UDP-N-acetylglucosamine--N-acetylmuramyl-(pentapeptide) pyrophosphoryl-undecaprenol N-acetylglucosamine transferase: murG (HS_0358).
* UDP-glucose <=> D-Glucose 1-phosphate. UDP-glucose + H2O <=> UMP + D-Glucose 1-phosphate (R00287, EC 3.6.1.9). Catalysed by nucleoside triphosphate diphosphatase: mazG.
* 3-Dehydro-L-gulonate <=> (4R,5S)-4,5,6-Trihydroxy-2,3-dioxohexanoate. 3-Dehydro-L-gulonate + NAD+ <=> (4R,5S)-4,5,6-Trihydroxy-2,3-dioxohexanoate + NADH + H+ (R02637, EC 1.1.1.130). Catalysed by 3-dehydro-L-gulonate 2-dehydrogenase: mdh (HS_0759).
* 3-Dehydro-L-gulonate <=> (4R,5S)-4,5,6-Trihydroxy-2,3-dioxohexanoate. 3-Dehydro-L-gulonate + NADP+ <=> (4R,5S)-4,5,6-Trihydroxy-2,3-dioxohexanoate + NADPH + H+ (R02639, EC 1.1.1.130). Catalysed by 3-dehydro-L-gulonate 2-dehydrogenase: mdh.
* 3-Dehydro-L-gulonate <=> 3-Dehydro-L-gulonate 6-phosphate. 3-Dehydro-L-gulonate + ATP <=> 3-Dehydro-L-gulonate 6-phosphate + ADP (R07127, EC 2.7.1.53). Catalysed by L-xylulokinase: sgbK (HS_0770).
* L-Xylulose <=> L-Xylulose 5-phosphate. ATP + L-Xylulose <=> ADP + L-Xylulose 5-phosphate (R01901, EC 2.7.1.53). Catalysed by L-xylulokinase: sgbK.
* O-Succinyl-L-homoserine <=> 2-Oxobutanoate. O-Succinyl-L-homoserine + H2O <=> 2-Oxobutanoate + Succinate + Ammonia (R00999, EC 2.5.1.48). Catalysed by cystathionine gamma-synthase: metB.
* O-Succinyl-L-homoserine <=> L-Homocysteine. O-Succinyl-L-homoserine + Hydrogen sulfide <=> L-Homocysteine + Succinate (R01288, EC 2.5.1.48). Catalysed by cystathionine gamma-synthase: metB.
* Nicotinate D-ribonucleotide <=> Nicotinate. Nicotinate D-ribonucleotide + Diphosphate + ADP + Orthophosphate <=> Nicotinate + 5-Phospho-alpha-D-ribose 1-diphosphate + ATP + H2O + H+ (R01724, EC 6.3.4.21). Catalysed by nicotinate phosphoribosyltransferase: pncB (HS_0002).
* Nicotinate D-ribonucleotide <=> Deamino-NAD+. Deamino-NAD+ + H2O <=> AMP + Nicotinate D-ribonucleotide (R03004, EC 3.6.1.9). Catalysed by nucleoside triphosphate diphosphatase: mazG.
* Nicotinate D-ribonucleotide <=> Nicotinate D-ribonucleoside. Nicotinate D-ribonucleotide + H2O <=> Nicotinate D-ribonucleoside + Orthophosphate (R03346, EC 3.1.3.5). Catalysed by 5'/3'-nucleotidase: surE.
* Nicotinate D-ribonucleoside <=> Nicotinate. Nicotinate D-ribonucleoside + Orthophosphate <=> Nicotinate + alpha-D-Ribose 1-phosphate + H+ (R02295, EC 2.4.2.1). Catalysed by purine-nucleoside phosphorylase: deoD.
* NAD+ <=> NADP+. ATP + NAD+ <=> ADP + NADP+ (R00104, EC 2.7.1.23). Catalysed by NAD+ kinase: ppnK (HS_0650).
* NAD+ <=> NADP+. NADPH + NAD+ + H+ <=> NADP+ + NADH + H+ (R13176, EC 7.1.1.1). Catalysed by proton-translocating NAD(P)+ transhydrogenase subunit alpha: pntA (HS_0232); proton-translocating NAD(P)+ transhydrogenase subunit beta: pntB (HS_0233).
* dGDP <=> dGTP. dGTP + Pyruvate <=> dGDP + Phosphoenolpyruvate (R01858, EC 2.7.1.40). Catalysed by pyruvate kinase: pykA.
* dGDP <=> dGMP. ATP + dGMP <=> ADP + dGDP (R02090, EC 2.7.4.8). Catalysed by guanylate kinase: gmk.
* dCDP <=> dCMP. ATP + dCMP <=> ADP + dCDP (R01665, EC 2.7.4.25). Catalysed by CMP/dCMP kinase: cmkA.
* L-Alanine <=> D-Alanine (R00401, EC 5.1.1.1). Catalysed by alanine racemase: alr (HS_0939).
* Indole <=> L-Tryptophan. L-Tryptophan + H2O <=> Indole + Pyruvate + Ammonia (R00673, EC 4.1.99.1). Catalysed by tryptophanase: tnaA (HS_0801).
* Pyridoxamine phosphate <=> Pyridoxamine. ATP + Pyridoxamine <=> ADP + Pyridoxamine phosphate (R02493, EC 2.7.1.35). Catalysed by pyridoxine kinase: pdxY.
* D-Gluconic acid <=> D-Glucono-1,5-lactone. D-Glucono-1,5-lactone + H2O <=> D-Gluconic acid (R01519, EC 3.1.1.17). Catalysed by gluconolactonase: HS_0766.
* D-Gluconic acid <=> 6-Phospho-D-gluconate. ATP + D-Gluconic acid <=> ADP + 6-Phospho-D-gluconate (R01737, EC 2.7.1.12). Catalysed by gluconokinase: glk (HS_0379).
* O-Phospho-L-serine <=> L-Cysteine. O-Phospho-L-serine + Hydrogen sulfide <=> L-Cysteine + Orthophosphate (R07274, EC 2.5.1.47). Catalysed by cysteine synthase: cysK.
* Thymidine <=> dTMP. ATP + Thymidine <=> ADP + dTMP (R01567, EC 2.7.1.21). Catalysed by thymidine kinase: tdk (HS_0410).
* dTTP <=> dTMP. dTTP + H2O <=> dTMP + Diphosphate (R11323, EC 3.6.1.9). Catalysed by nucleoside triphosphate diphosphatase: mazG.
* dTMP <=> Thymine. dTMP + H2O <=> Thymine + 2-Deoxy-D-ribose 1-phosphate (R12956, EC 3.2.2.10). Catalysed by pyrimidine/purine-5'-nucleotide nucleosidase: HS_0850.
* Thymidine <=> dTMP. dTMP + H2O <=> Thymidine + Orthophosphate (R01569, EC 3.1.3.5). Catalysed by 5'/3'-nucleotidase: surE.
* Biotin <=> Biotinyl-5'-AMP. ATP + Biotin <=> Diphosphate + Biotinyl-5'-AMP (R01074, EC 6.3.4.15). Catalysed by BirA family transcriptional regulator, biotin operon repressor / biotin---[acetyl-CoA-carboxylase] ligase: birA (HS_0419).
* Biotinyl-5'-AMP <=> Holo-[carboxylase]. Biotinyl-5'-AMP + Apo-[carboxylase] <=> AMP + Holo-[carboxylase] (R05145, EC 6.3.4.15). Catalysed by BirA family transcriptional regulator, biotin operon repressor / biotin---[acetyl-CoA-carboxylase] ligase: birA.
* HCO3- <=> CO2. HCO3- + H+ <=> CO2 + H2O (R10092, EC 4.2.1.1). Catalysed by carbonic anhydrase: cah (HS_0840).
* Maltose <=> D-Glucose. Amylose + n D-Glucose <=> n Maltose (R05196, EC 2.4.1.25). Catalysed by 4-alpha-glucanotransferase: malQ.
* Tetrahydrobiopterin <=> 7,8-Dihydrobiopterin. Tetrahydrobiopterin + NADP+ <=> 7,8-Dihydrobiopterin + NADPH + H+ (R11765, EC 1.5.1.3). Catalysed by dihydrofolate reductase: folA.
* N-Acetylneuraminate <=> N-Acetyl-D-mannosamine. N-Acetylneuraminate <=> N-Acetyl-D-mannosamine + Pyruvate (R01811, EC 4.1.3.3). Catalysed by N-acetylneuraminate lyase: nanA (HS_0695).
* L-2,4-Diaminobutanoate <=> 1,3-Diaminopropane. L-2,4-Diaminobutanoate <=> 1,3-Diaminopropane + CO2 (R07650, EC 4.1.1.86). Catalysed by L-2,4-diaminobutyrate decarboxylase: ddc (HS_0927).
* Reduced FMN <=> Prenylated FMNH2. Dimethylallyl phosphate + Reduced FMN <=> Prenylated FMNH2 + Orthophosphate (R11225, EC 2.5.1.129). Catalysed by flavin prenyltransferase: ubiX.
* Trimethylamine <=> Trimethylamine N-oxide. Trimethylamine + 2 Ferricytochrome c + H2O <=> Trimethylamine N-oxide + 2 Ferrocytochrome c + 2 H+ (R02560, EC 1.7.2.3). Catalysed by trimethylamine-N-oxide reductase (cytochrome c): torA (HS_1673); trimethylamine-N-oxide reductase (cytochrome c): torZ (HS_0806).
* Molybdoenzyme molybdenum cofactor <=> Guanylyl molybdenum cofactor. Molybdoenzyme molybdenum cofactor + GTP <=> Guanylyl molybdenum cofactor + Diphosphate (R11581, EC 2.7.7.77). Catalysed by molybdenum cofactor guanylyltransferase: mobA (HS_0310).
* 5-Oxoproline <=> L-Glutamate. ATP + 5-Oxoproline + 2 H2O <=> ADP + Orthophosphate + L-Glutamate (R00251, EC 3.5.2.9). Catalysed by 5-oxoprolinase (ATP-hydrolysing) subunit A: HS_0027; 5-oxoprolinase (ATP-hydrolysing) subunit B: HS_0025; 5-oxoprolinase (ATP-hydrolysing) subunit C: HS_0026.
* Propanoate <=> Propanoyl phosphate. ATP + Propanoate <=> ADP + Propanoyl phosphate (R01353, EC 2.7.2.1). Catalysed by acetate kinase: ackA.
* D-Tagatose 6-phosphate <=> D-Tagatose 1,6-bisphosphate. D-Tagatose 6-phosphate + ATP <=> D-Tagatose 1,6-bisphosphate + ADP (R03236, EC 2.7.1.11). Catalysed by 6-phosphofructokinase 1: pfkA.
* D-Tagatose 1,6-bisphosphate <=> D-Glyceraldehyde 3-phosphate. D-Tagatose 1,6-bisphosphate <=> Glycerone phosphate + D-Glyceraldehyde 3-phosphate (R01069, EC 4.1.2.40). Catalysed by tagatose 1,6-diphosphate aldolase: lacD (HS_1146); D-tagatose-1,6-bisphosphate aldolase subunit GatZ/KbaZ: gatZ (HS_1145).
* D-Tagatose 6-phosphate <=> D-Tagatose 1,6-bisphosphate. CTP + D-Tagatose 6-phosphate <=> CDP + D-Tagatose 1,6-bisphosphate (R03237, EC 2.7.1.11). Catalysed by 6-phosphofructokinase 1: pfkA.
* D-Tagatose 6-phosphate <=> D-Tagatose 1,6-bisphosphate. UTP + D-Tagatose 6-phosphate <=> UDP + D-Tagatose 1,6-bisphosphate (R03238, EC 2.7.1.11). Catalysed by 6-phosphofructokinase 1: pfkA.
* D-Tagatose 6-phosphate <=> D-Tagatose 1,6-bisphosphate. ITP + D-Tagatose 6-phosphate <=> IDP + D-Tagatose 1,6-bisphosphate (R03239, EC 2.7.1.11). Catalysed by 6-phosphofructokinase 1: pfkA.
* myo-Inositol 4-phosphate <=> myo-Inositol. myo-Inositol 4-phosphate + H2O <=> myo-Inositol + Orthophosphate (R01186, EC 3.1.3.25). Catalysed by myo-inositol-1(or 4)-monophosphatase: suhB.
* 3'-Phosphoadenylyl sulfate <=> Adenylyl sulfate. 3'-Phosphoadenylyl sulfate + H2O <=> Adenylyl sulfate + Orthophosphate (R00508, EC 3.1.3.7). Catalysed by 3'(2'), 5'-bisphosphate nucleotidase: cysQ (HS_1650).
* Galactitol <=> Galactitol 1-phosphate. Galactitol + Protein N(pi)-phospho-L-histidine <=> Galactitol 1-phosphate + Protein histidine (R05570, EC 2.7.1.200). Catalysed by galactitol PTS system EIIA component: gatA (HS_1144); galactitol PTS system EIIB component: gatB (HS_1143); galactitol PTS system EIIC component: gatC (HS_1142).
* Galactitol 1-phosphate <=> D-Tagatose 6-phosphate. Galactitol 1-phosphate + NAD+ <=> D-Tagatose 6-phosphate + NADH + H+ (R05571, EC 1.1.1.251). Catalysed by galactitol-1-phosphate 5-dehydrogenase: gatD (HS_1141).
* sn-Glycerol 3-phosphate <=> Glycerone phosphate. sn-Glycerol 3-phosphate + NAD+ <=> Glycerone phosphate + NADH + H+ (R00842, EC 1.1.1.94). Catalysed by glycerol-3-phosphate dehydrogenase (NAD(P)+): gpsA (HS_0155).
* sn-Glycerol 3-phosphate <=> Glycerone phosphate. sn-Glycerol 3-phosphate + NADP+ <=> Glycerone phosphate + NADPH + H+ (R00844, EC 1.1.1.94). Catalysed by glycerol-3-phosphate dehydrogenase (NAD(P)+): gpsA.
* sn-Glycerol 3-phosphate <=> Glycerone phosphate. sn-Glycerol 3-phosphate + FAD <=> Glycerone phosphate + FADH2 (R00848, EC 1.1.5.3). Catalysed by glycerol-3-phosphate dehydrogenase: glpA (HS_0512); glycerol-3-phosphate dehydrogenase subunit B: glpB (HS_0513); glycerol-3-phosphate dehydrogenase subunit C: glpC (HS_0514).
* sn-Glycerol 3-phosphate <=> 1-Acyl-sn-glycerol 3-phosphate. Acyl phosphate + sn-Glycerol 3-phosphate <=> 1-Acyl-sn-glycerol 3-phosphate + Orthophosphate (R12241, EC 2.3.1.275). Catalysed by acyl phosphate:glycerol-3-phosphate acyltransferase: HS_1297.
* 1,2-Diacyl-sn-glycerol <=> Phosphatidate. ATP + 1,2-Diacyl-sn-glycerol <=> ADP + Phosphatidate (R02240, EC 2.7.1.107). Catalysed by diacylglycerol kinase (ATP): dgkA (HS_0096).
* N-Acetyl-D-glucosamine 6-phosphate <=> D-Glucosamine 6-phosphate. N-Acetyl-D-glucosamine 6-phosphate + H2O <=> D-Glucosamine 6-phosphate + Acetate (R02059, EC 3.5.1.25). Catalysed by N-acetylglucosamine-6-phosphate deacetylase: nagA (HS_1026).
* N-Acetyl-D-glucosamine 6-phosphate <=> N-Acetyl-D-mannosamine 6-phosphate (R02087, EC 5.1.3.9). Catalysed by N-acylglucosamine-6-phosphate 2-epimerase: nanE (HS_0699).
* N-Acetyl-D-glucosamine 6-phosphate <=> N-Acetylmuramic acid 6-phosphate. (R)-Lactate + N-Acetyl-D-glucosamine 6-phosphate <=> N-Acetylmuramic acid 6-phosphate + H2O (R08555, EC 4.2.1.126). Catalysed by N-acetylmuramic acid 6-phosphate etherase: murQ (HS_0335).
* CDP-diacylglycerol <=> Phosphatidylglycerophosphate. CDP-diacylglycerol + sn-Glycerol 3-phosphate <=> CMP + Phosphatidylglycerophosphate (R01801, EC 2.7.8.5). Catalysed by CDP-diacylglycerol---glycerol-3-phosphate 3-phosphatidyltransferase: pgsA (HS_1153).
* Phosphatidylglycerophosphate <=> Phosphatidylglycerol. Phosphatidylglycerophosphate + H2O <=> Phosphatidylglycerol + Orthophosphate (R02029, EC 3.1.3.27). Catalysed by phosphatidylglycerophosphatase A: pgpA (HS_0833); phosphatidylglycerophosphatase B: pgpB (HS_1042).
* D-Glucose 6-phosphate <=> D-Fructose 6-phosphate (R00771, EC 5.3.1.9). Catalysed by glucose-6-phosphate isomerase: pgi.
* Cys-Gly <=> Glycine + L-Cysteine. Cys-Gly + H2O <=> L-Cysteine + Glycine (R00899, EC 3.4.11.1, 3.4.11.2, 3.4.11.23, 3.4.13.-). Catalysed by leucyl aminopeptidase: pepA (HS_0516); aminopeptidase N: pepN (HS_0884); dipeptidase D: pepD (HS_0004); PepB aminopeptidase: pepB (HS_0388).
* R-S-Cysteinylglycine <=> S-Substituted L-cysteine. R-S-Cysteinylglycine + H2O <=> S-Substituted L-cysteine + Glycine (R04951, EC 3.4.11.1, 3.4.11.2, 3.4.11.23, 3.4.13.-). Catalysed by leucyl aminopeptidase: pepA; aminopeptidase N: pepN; dipeptidase D: pepD; PepB aminopeptidase: pepB.
* Glutathione disulfide <=> Glutathione. 2 Glutathione + NADP+ <=> Glutathione disulfide + NADPH + H+ (R00115, EC 1.8.1.7). Catalysed by glutathione reductase (NADPH): gor (HS_1106).
* Glutathione disulfide <=> Glutathione. 2 Glutathione + ROOH <=> Glutathione disulfide + H2O + ROH (R12578, EC 1.11.1.27). Catalysed by glutathione-dependent peroxiredoxin: HS_0035.
* Tetrathionate <=> Thiosulfate. Tetrathionate + 2 e- <=> 2 Thiosulfate (R10150). Catalysed by tetrathionate reductase subunit A: ttrA (HS_0897); tetrathionate reductase subunit B: ttrB (HS_0899); tetrathionate reductase subunit C: ttrC (HS_0898).
* L-Fucose <=> L-Fuculose (R03163, EC 5.3.1.25, 5.3.1.3). Catalysed by L-fucose/D-arabinose isomerase: fucI (HS_1448).
* L-Fuculose <=> L-Fuculose 1-phosphate. ATP + L-Fuculose <=> ADP + L-Fuculose 1-phosphate (R03241, EC 2.7.1.51). Catalysed by L-fuculokinase: fucK (HS_1449).
* L-Fuculose 1-phosphate <=> Glycerone phosphate. L-Fuculose 1-phosphate <=> Glycerone phosphate + (S)-Lactaldehyde (R02262, EC 4.1.2.17). Catalysed by L-fuculose-phosphate aldolase: fucA.
* 4-Hydroxy-2-oxoglutarate <=> Glyoxylate. 4-Hydroxy-2-oxoglutarate <=> Pyruvate + Glyoxylate (R00470, EC 4.1.3.42). Catalysed by 2-dehydro-3-deoxyphosphogluconate aldolase / (4S)-4-hydroxy-2-oxoglutarate aldolase: eda.
* L-Asparagine <=> L-Aspartate. ATP + L-Aspartate + Ammonia <=> AMP + Diphosphate + L-Asparagine (R00483, EC 6.3.1.1). Catalysed by aspartate--ammonia ligase: asnA (HS_1440).
* ITP <=> IMP. ITP + H2O <=> IMP + Diphosphate (R00720, EC 3.6.1.66). Catalysed by XTP/dITP diphosphohydrolase: HS_0125; nucleoside triphosphate diphosphatase: mazG.
* ITP <=> IDP. ATP + IDP <=> ADP + ITP (R00722, EC 2.7.4.6). Catalysed by nucleoside-diphosphate kinase: ndk.
* D-Ribose <=> D-Ribose 5-phosphate. ATP + D-Ribose <=> ADP + D-Ribose 5-phosphate (R01051, EC 2.7.1.15). Catalysed by ribokinase: rbsK (HS_0225), rbsK (HS_0749).
* ADP-ribose <=> D-Ribose 5-phosphate. ADP-ribose + H2O <=> AMP + D-Ribose 5-phosphate (R01054, EC 3.6.1.13, 3.6.1.-). Catalysed by ADP-ribose diphosphatase: nudF (HS_0580).
* Acyl-[acyl-carrier protein] <=> trans-2,3-Dehydroacyl-[acyl-carrier protein]. Acyl-[acyl-carrier protein] + NADP+ <=> trans-2,3-Dehydroacyl-[acyl-carrier protein] + NADPH + H+ (R01404, EC 1.3.1.10). Catalysed by enoyl-[acyl-carrier protein] reductase I: fabI.
* D-Xylose <=> D-Xylulose (R01432, EC 5.3.1.5). Catalysed by xylose isomerase: xylA.
* Deoxycytidine <=> dCMP. dCMP + H2O <=> Deoxycytidine + Orthophosphate (R01664, EC 3.1.3.5). Catalysed by 5'/3'-nucleotidase: surE.
* (R)-S-Lactoylglutathione <=> (R)-Lactate. (R)-S-Lactoylglutathione + H2O <=> Glutathione + (R)-Lactate (R01736, EC 3.1.2.6). Catalysed by hydroxyacylglutathione hydrolase: gloB (HS_0809), HS_1074.
* O-Acetyl-L-homoserine <=> L-Homoserine. Acetyl-CoA + L-Homoserine <=> CoA + O-Acetyl-L-homoserine (R01776, EC 2.3.1.31). Catalysed by homoserine O-acetyltransferase/O-succinyltransferase: metX.
* O-Acetyl-L-homoserine <=> L-Homocysteine. O-Acetyl-L-homoserine + Thiosulfate + Thioredoxin + H+ <=> L-Homocysteine + Sulfite + Thioredoxin disulfide + Acetate (R02026). Catalysed by cystathionine gamma-synthase: metB.
* Mannitol <=> D-Mannitol 1-phosphate. D-Mannitol 1-phosphate + H2O <=> Mannitol + Orthophosphate (R02167, EC 3.1.3.22). Catalysed by mannitol-1-/sugar-/sorbitol-6-/2-deoxyglucose-6-phosphatase: HS_0674.
* D-Mannitol 1-phosphate <=> D-Fructose 6-phosphate. D-Mannitol 1-phosphate + NAD+ <=> D-Fructose 6-phosphate + NADH + H+ (R00758, EC 1.1.1.17). Catalysed by mannitol-1-phosphate 5-dehydrogenase: mtlD (HS_1251).
* Nicotinamide-beta-riboside <=> Nicotinamide. Nicotinamide-beta-riboside + Orthophosphate <=> Nicotinamide + alpha-D-Ribose 1-phosphate (R02294, EC 2.4.2.1). Catalysed by purine-nucleoside phosphorylase: deoD.
* Nicotinamide-beta-riboside <=> Nicotinamide D-ribonucleotide. Nicotinamide D-ribonucleotide + H2O <=> Nicotinamide-beta-riboside + Orthophosphate (R02323, EC 3.1.3.5). Catalysed by 5'/3'-nucleotidase: surE.
* Nicotinamide D-ribonucleotide <=> NAD+. NAD+ + H2O <=> AMP + Nicotinamide D-ribonucleotide (R00103, EC 3.6.1.9). Catalysed by nucleoside triphosphate diphosphatase: mazG.
* Nicotinamide D-ribonucleotide <=> NAD+. ATP + Nicotinamide D-ribonucleotide <=> Diphosphate + NAD+ (R00137, EC 2.7.7.1). Catalysed by HTH-type transcriptional regulator, transcriptional repressor of NAD biosynthesis genes: nadR.
* Nicotinamide D-ribonucleotide <=> Nicotinamide. Nicotinamide D-ribonucleotide + Diphosphate <=> Nicotinamide + 5-Phospho-alpha-D-ribose 1-diphosphate (R01271, EC 2.4.2.12). Catalysed by nicotinamide phosphoribosyltransferase: pncB.
* Nicotinamide-beta-riboside <=> Nicotinamide D-ribonucleotide. ATP + Nicotinamide-beta-riboside <=> ADP + Nicotinamide D-ribonucleotide (R02324, EC 2.7.1.22). Catalysed by HTH-type transcriptional regulator, transcriptional repressor of NAD biosynthesis genes: nadR.
* Deoxycytidine <=> Deoxyuridine. Deoxycytidine + H2O <=> Deoxyuridine + Ammonia (R02485, EC 3.5.4.5). Catalysed by cytidine deaminase: cdd.
* Deoxyuridine <=> dUMP. ATP + Deoxyuridine <=> ADP + dUMP (R02099, EC 2.7.1.21). Catalysed by thymidine kinase: tdk.
* Deoxyuridine <=> dUMP. dUMP + H2O <=> Deoxyuridine + Orthophosphate (R02102, EC 3.1.3.5). Catalysed by 5'/3'-nucleotidase: surE.
* Deoxyuridine <=> Uracil. Deoxyuridine + Orthophosphate <=> Uracil + 2-Deoxy-D-ribose 1-phosphate (R02484, EC 2.4.2.3, 2.4.2.1). Catalysed by uridine phosphorylase: udp; purine-nucleoside phosphorylase: deoD.
* (R)-S-Lactoylglutathione <=> Methylglyoxal. (R)-S-Lactoylglutathione <=> Glutathione + Methylglyoxal (R02530, EC 4.4.1.5). Catalysed by lactoylglutathione lyase: gloA (HS_0502).
* Mannitol <=> D-Mannitol 1-phosphate. Protein N(pi)-phospho-L-histidine + Mannitol <=> Protein histidine + D-Mannitol 1-phosphate (R02704, EC 2.7.1.197). Catalysed by mannitol PTS system EIIA component: mtlA (HS_1252).
* beta-D-Fructose 6-phosphate <=> alpha-D-Glucose 6-phosphate. alpha-D-Glucose 6-phosphate <=> beta-D-Fructose 6-phosphate (R02740, EC 5.3.1.9). Catalysed by glucose-6-phosphate isomerase: pgi.
* 2-Deoxy-D-ribose 5-phosphate <=> D-Glyceraldehyde 3-phosphate. 2-Deoxy-D-ribose 5-phosphate <=> D-Glyceraldehyde 3-phosphate + Acetaldehyde (R01066, EC 4.1.2.4). Catalysed by deoxyribose-phosphate aldolase: deoC (HS_0748).
* 2-Deoxy-D-ribose 5-phosphate <=> Deoxyribose. 2-Deoxy-D-ribose 5-phosphate + ADP <=> Deoxyribose + ATP (R02750, EC 2.7.1.15, 2.7.1.229). Catalysed by ribokinase: rbsK.
* 3-Oxoacyl-[acyl-carrier protein] <=> (3R)-3-Hydroxyacyl-[acyl-carrier protein]. (3R)-3-Hydroxyacyl-[acyl-carrier protein] + NADP+ <=> 3-Oxoacyl-[acyl-carrier protein] + NADPH + H+ (R02767, EC 1.1.1.100). Catalysed by 3-oxoacyl-[acyl-carrier protein] reductase: fabG.
* (3R)-3-Hydroxyacyl-[acyl-carrier protein] <=> trans-2,3-Dehydroacyl-[acyl-carrier protein]. (3R)-3-Hydroxyacyl-[acyl-carrier protein] <=> trans-2,3-Dehydroacyl-[acyl-carrier protein] + H2O (R10208, EC 4.2.1.59). Catalysed by 3-hydroxyacyl-[acyl-carrier protein] dehydratase / trans-2-decenoyl-[acyl-carrier protein] isomerase: fabA; 3-hydroxyacyl-[acyl-carrier-protein] dehydratase: fabZ.
* UDP-N-acetylmuramoyl-L-alanine <=> UDP-N-acetylmuramoyl-L-alanyl-D-glutamate. ATP + UDP-N-acetylmuramoyl-L-alanine + D-Glutamate <=> ADP + Orthophosphate + UDP-N-acetylmuramoyl-L-alanyl-D-glutamate (R02783, EC 6.3.2.9). Catalysed by UDP-N-acetylmuramoylalanine--D-glutamate ligase: murD (HS_0356).
* UDP-N-acetylmuramoyl-L-alanyl-gamma-D-glutamyl-L-lysine <=> UDPMurNAc(oyl-L-Ala-D-gamma-Glu-L-Lys-D-Ala-D-Ala). ATP + UDP-N-acetylmuramoyl-L-alanyl-gamma-D-glutamyl-L-lysine + D-Alanyl-D-alanine <=> ADP + Orthophosphate + UDPMurNAc(oyl-L-Ala-D-gamma-Glu-L-Lys-D-Ala-D-Ala) (R04573, EC 6.3.2.10). Catalysed by UDP-N-acetylmuramoyl-tripeptide--D-alanyl-D-alanine ligase: murF.
* UDPMurNAc(oyl-L-Ala-D-gamma-Glu-L-Lys-D-Ala-D-Ala) <=> MurAc(oyl-L-Ala-D-gamma-Glu-L-Lys-D-Ala-D-Ala)-diphospho-undecaprenol. UDPMurNAc(oyl-L-Ala-D-gamma-Glu-L-Lys-D-Ala-D-Ala) + di-trans,poly-cis-Undecaprenyl phosphate <=> UMP + MurAc(oyl-L-Ala-D-gamma-Glu-L-Lys-D-Ala-D-Ala)-diphospho-undecaprenol (R05629, EC 2.7.8.13). Catalysed by phospho-N-acetylmuramoyl-pentapeptide-transferase: mraY.
* MurAc(oyl-L-Ala-D-gamma-Glu-L-Lys-D-Ala-D-Ala)-diphospho-undecaprenol <=> Undecaprenyl-diphospho-N-acetylmuramoyl-(N-acetylglucosamine)-L-alanyl-gamma-D-glutamyl-L-lysyl-D-alanyl-D-alanine. MurAc(oyl-L-Ala-D-gamma-Glu-L-Lys-D-Ala-D-Ala)-diphospho-undecaprenol + UDP-N-acetyl-alpha-D-glucosamine <=> Undecaprenyl-diphospho-N-acetylmuramoyl-(N-acetylglucosamine)-L-alanyl-gamma-D-glutamyl-L-lysyl-D-alanyl-D-alanine + UDP (R05662, EC 2.4.1.227). Catalysed by UDP-N-acetylglucosamine--N-acetylmuramyl-(pentapeptide) pyrophosphoryl-undecaprenol N-acetylglucosamine transferase: murG.
* XTP <=> Xanthosine 5'-phosphate. XTP + H2O <=> Xanthosine 5'-phosphate + Diphosphate (R02720, EC 3.6.1.66). Catalysed by XTP/dITP diphosphohydrolase: HS_0125.
* Pantetheine <=> Pantetheine 4'-phosphate. ATP + Pantetheine <=> ADP + Pantetheine 4'-phosphate (R02971, EC 2.7.1.33). Catalysed by type I pantothenate kinase: coaA.
* UDP-N-acetylmuramoyl-L-alanine <=> UDP-N-acetylmuramate. ATP + UDP-N-acetylmuramate + L-Alanine <=> ADP + Orthophosphate + UDP-N-acetylmuramoyl-L-alanine (R03193, EC 6.3.2.8). Catalysed by UDP-N-acetylmuramate--alanine ligase: murC (HS_0359).
* O-Acetyl-L-homoserine <=> L-Cystathionine. O-Acetyl-L-homoserine + L-Cysteine <=> L-Cystathionine + Acetate (R03217, EC 2.5.1.48). Catalysed by cystathionine gamma-synthase: metB.
* 3'-AMP <=> Adenosine. 3'-AMP + H2O <=> Adenosine + Orthophosphate (R01562, EC 3.1.3.6). Catalysed by 5'/3'-nucleotidase: surE.
* 3'-UMP <=> Uridine. 3'-UMP + H2O <=> Uridine + Orthophosphate (R01877, EC 3.1.3.6). Catalysed by 5'/3'-nucleotidase: surE.
* Butanal <=> 1-Butanol. Butanal + NADH + H+ <=> 1-Butanol + NAD+ (R03544, EC 1.1.1.-). Catalysed by butanol dehydrogenase: HS_0021.
* Butanal <=> 1-Butanol. Butanal + NADPH + H+ <=> 1-Butanol + NADP+ (R03545, EC 1.1.1.-). Catalysed by butanol dehydrogenase: HS_0021.
* Glutaminyl-tRNA <=> L-Glutamine. ATP + L-Glutamine + tRNA(Gln) <=> AMP + Diphosphate + Glutaminyl-tRNA (R03652, EC 6.1.1.18). Catalysed by glutaminyl-tRNA synthetase: glnS (HS_0895).
* Phylloquinone <=> Phylloquinol. Phylloquinone + NADH + H+ <=> Phylloquinol + NAD+ (R03816, EC 1.6.5.2). Catalysed by NAD(P)H dehydrogenase (quinone): kefF, HS_0573.
* 3'-CMP <=> Cytidine. 3'-CMP + H2O <=> Cytidine + Orthophosphate (R02370, EC 3.1.3.6). Catalysed by 5'/3'-nucleotidase: surE.
* L-Selenocysteine <=> L-Selenocystathionine. O-Phosphorylhomoserine + L-Selenocysteine <=> L-Selenocystathionine + Orthophosphate (R04944, EC 2.5.1.48). Catalysed by cystathionine gamma-synthase: metB.
* L-Selenocystathionine <=> Selenohomocysteine. L-Selenocystathionine + H2O <=> Selenohomocysteine + Ammonia + Pyruvate (R04941, EC 4.4.1.13). Catalysed by cysteine-S-conjugate beta-lyase: metC; cysteine-S-conjugate beta-lyase: HS_0792.
* Selenohomocysteine <=> L-Selenomethionine. Selenohomocysteine + 5-Methyltetrahydropteroyltri-L-glutamate <=> L-Selenomethionine + Tetrahydropteroyltri-L-glutamate (R09365, EC 2.1.1.14). Catalysed by 5-methyltetrahydropteroyltriglutamate--homocysteine methyltransferase: metE.
* L-Selenomethionine <=> Selenomethionyl-tRNA(Met). ATP + L-Selenomethionine + tRNA(Met) <=> AMP + Diphosphate + Selenomethionyl-tRNA(Met) (R04773, EC 6.1.1.10). Catalysed by methionyl-tRNA synthetase: metG (HS_1179).
* L-Selenocysteine <=> L-Selenocystathionine. O-Succinyl-L-homoserine + L-Selenocysteine <=> L-Selenocystathionine + Succinate (R04946, EC 2.5.1.48). Catalysed by cystathionine gamma-synthase: metB.
* D-Urobilinogen <=> Bilirubin beta-diglucuronide. Bilirubin beta-diglucuronide + 2 H2O + 3 Reduced acceptor <=> D-Urobilinogen + 2 D-Glucuronate + 3 Acceptor (R04979, EC 3.2.1.31). Catalysed by beta-glucuronidase: uidA.
* Guanosine 3'-phosphate <=> Guanosine. Guanosine 3'-phosphate + H2O <=> Guanosine + Orthophosphate (R02148, EC 3.1.3.6). Catalysed by 5'/3'-nucleotidase: surE.
* D-Sorbitol <=> Sorbitol 6-phosphate. Protein N(pi)-phospho-L-histidine + D-Sorbitol <=> Protein histidine + Sorbitol 6-phosphate (R05820, EC 2.7.1.198). Catalysed by glucitol/sorbitol PTS system EIIA component: srlB (HS_0677); glucitol/sorbitol PTS system EIIB component: srlE (HS_0678); glucitol/sorbitol PTS system EIIC component: srlA (HS_0679).
* Sorbitol 6-phosphate <=> D-Fructose 6-phosphate. Sorbitol 6-phosphate + NAD+ <=> D-Fructose 6-phosphate + NADH + H+ (R07133, EC 1.1.1.140). Catalysed by sorbitol-6-phosphate 2-dehydrogenase: srlD (HS_0676).
* 1D-chiro-Inositol <=> 1-Keto-D-chiro-inositol. 1D-chiro-Inositol + NAD+ <=> 1-Keto-D-chiro-inositol + NADH + H+ (R09951, EC 1.1.1.369). Catalysed by myo-inositol 2-dehydrogenase / D-chiro-inositol 1-dehydrogenase: iolG.
* (S)-2-Aminobutanoate <=> 2-Oxobutanoate. (S)-2-Aminobutanoate + 2-Oxoglutarate <=> 2-Oxobutanoate + L-Glutamate (R10991, EC 2.6.1.42). Catalysed by branched-chain amino acid aminotransferase: ilvE.
* (S)-2-Aminobutanoate <=> gamma-L-Glutamyl-L-2-aminobutyrate. ATP + L-Glutamate + (S)-2-Aminobutanoate <=> ADP + Orthophosphate + gamma-L-Glutamyl-L-2-aminobutyrate (R10993, EC 6.3.2.2). Catalysed by glutamate---cysteine ligase: gshA.
* H. pylori KDO2-lipid IVA <=> Stearoyl-KDO2-lipid IVA. Octadecanoyl-[acyl-carrier protein] + H. pylori KDO2-lipid IVA <=> Stearoyl-KDO2-lipid IVA + Acyl-carrier protein (R12193, EC 2.3.1.-). Catalysed by Kdo2-lipid IVA lauroyltransferase/acyltransferase: htrB.
* Acyl-[acyl-carrier protein] + Malonyl-[acyl-carrier protein] <=> 3-Oxoacyl-[acyl-carrier protein] + CO2 + Acyl-carrier protein (R02768, EC 2.3.1.179, 2.3.1.41). Catalysed by 3-oxoacyl-[acyl-carrier-protein] synthase I: fabF, fabB; 3-oxoacyl-[acyl-carrier-protein] synthase II: fab.

## Other genes on the map
* atpB (HS_1702): F0F1 ATP synthase subunit A [K02108]
* atpF (HS_1700): F0F1 ATP synthase subunit B [K02109]
* atpE (HS_1701): F0F1 ATP synthase subunit C [K02110]
* atpA (HS_1698): F0F1 ATP synthase subunit alpha [K02111; EC 7.1.2.2, 7.2.2.1]
* atpD (HS_1696): F0F1 ATP synthase subunit beta [K02112; EC 7.1.2.2, 7.2.2.1]
* atpH (HS_1699): F0F1 ATP synthase subunit delta [K02113]
* atpC (HS_1695): F0F1 ATP synthase subunit epsilon [K02114]
* atpG (HS_1697): F0F1 ATP synthase subunit gamma [K02115]
* fucU (HS_1450): L-fucose mutarotase [K02431; EC 5.1.3.29]
* nagB (HS_1027): glucosamine-6-phosphate deaminase [K02564; EC 3.5.99.6]
* rfaC (HS_1611): ADP-heptose:LPS heptosyl transferase I [K02841; EC 2.4.99.23]
* rfaF (HS_1612): ADP-heptose--LPS heptosyltransferase II [K02843; EC 2.4.99.24]
* torC (HS_1672): cytochrome c-type protein [K03532]
* torD (HS_1674): chaperone protein TorD [K03533]
* ftsI (HS_0352): peptidoglycan synthetase FtsI [K03587; EC 3.4.16.4]
* ponB (HS_0825): penicillin-binding protein 1B [K05365; EC 2.4.99.28, 3.4.16.4]
* ponA (HS_1108): penicillin-binding protein 1A [K05366; EC 2.4.99.28, 3.4.16.4]
* mrdA (HS_0321): peptidoglycan glycosyltransferase [K05515; EC 3.4.16.4]
* dacA (HS_0318): penicillin-binding protein [K07258; EC 3.4.16.4]

Name of this pathway: Metabolic pathways - Histophilus somni 129PT
KEGG pathway hso01100

## Modules complete in this genome
* Valine/isoleucine biosynthesis, pyruvate => valine / 2-oxobutanoate => isoleucine (M00019)
* Serine biosynthesis, glycerate-3P => serine (M00020)
* Cysteine biosynthesis, serine => cysteine (M00021)
* Shikimate pathway, phosphoenolpyruvate + erythrose-4P => chorismate (M00022)
* Tetrahydrofolate biosynthesis, GTP => THF (M00126)
* Fumarate reductase, prokaryotes (M00150)
* De novo purine biosynthesis, PRPP + glutamine => IMP (M00048)
* Adenine ribonucleotide biosynthesis, IMP => ADP,ATP (M00049)
* Guanine ribonucleotide biosynthesis, IMP => GDP,GTP (M00050)
* Pyrimidine ribonucleotide biosynthesis, UMP => UDP/UTP,CDP/CTP (M00052)
* Deoxyribonucleotide biosynthesis, ADP/GDP/CDP/UDP => dATP/dGTP/dCTP/dUTP (M00053)
* beta-Oxidation, acyl-CoA synthesis (M00086)
* KDO2-lipid A biosynthesis, Raetz pathway, LpxL-LpxM type (M00060)
* CMP-KDO biosynthesis, ribulose-5P => CMP-KDO (M00063)
* ADP-LDmanHep biosynthesis, sedoheptulose-7P => ADP-LDmanHep (M00064)
* Citrate cycle, first carbon oxidation, oxaloacetate => 2-oxoglutarate (M00010)
* Citrate cycle, second carbon oxidation, 2-oxoglutarate => oxaloacetate (M00011)
* Glycolysis, core module involving three-carbon compounds (M00002)
* Gluconeogenesis, oxaloacetate => fructose-6P (M00003)
* Pentose phosphate pathway (Pentose phosphate cycle) (M00004)
* PRPP biosynthesis, ribose-5P => PRPP (M00005)
* Pentose phosphate pathway, oxidative phase, glucose-6P => ribulose-5P (M00006)
* Menaquinone biosynthesis, chorismate (+ polyprenyl-PP) => menaquinol (M00116)
* Ubiquinone biosynthesis, prokaryotes, chorismate (+ polyprenyl-PP) => ubiquinol (M00117)
* Pentose phosphate pathway, non-oxidative phase, fructose-6P => ribose-5P (M00007)
* Citrate cycle (TCA cycle, Krebs cycle) (M00009)
* Proline biosynthesis, glutamate => proline (M00015)
* Methionine biosynthesis, aspartate => homoserine => methionine (M00017)
* Threonine biosynthesis, aspartate => homoserine => threonine (M00018)
* Coenzyme A biosynthesis, pantothenate => CoA (M00120)
* Heme biosynthesis, plants and bacteria, glutamate => heme (M00121)
* Isoleucine biosynthesis, threonine => 2-oxobutanoate => isoleucine (M00570)
* F-type ATPase, prokaryotes and chloroplasts (M00157)
* Phosphate acetyltransferase-acetate kinase pathway, acetyl-CoA => acetate (M00579)
* Leucine biosynthesis, 2-oxoisovalerate => 2-oxoisocaproate (M00432)
* Fatty acid biosynthesis, initiation (M00082)
* Fatty acid biosynthesis, elongation (M00083)
* CAM (Crassulacean acid metabolism), dark (M00168)
* Pyruvate oxidation, pyruvate => acetyl-CoA (M00307)
* Phosphatidylethanolamine (PE) biosynthesis, PA => PS => PE (M00093)
* Glycogen biosynthesis, glucose-1P => glycogen/starch (M00854)
* Lipoic acid biosynthesis, plants and bacteria, octanoyl-ACP => dihydrolipoyl-E2/H (M00881)
* Molybdenum cofactor biosynthesis, GTP => molybdenum cofactor (M00880)
* Pyrimidine deoxyribonucleotide biosynthesis, UDP => dTTP (M00938)
* UDP-GlcNAc biosynthesis, prokaryotes, Fru-6P => UDP-GlcNAc (M00909)
* Thiamine salvage pathway, HMP/HET => TMP (M00899)
* UDP-MurNAc biosynthesis, Fru-6P => UDP-MurNAc (M00995)

## Related pathways
* Glycolysis / Gluconeogenesis; Citrate cycle (TCA cycle); Pentose phosphate pathway; Pentose and glucuronate interconversions; Fructose and mannose metabolism; Galactose metabolism; Ascorbate and aldarate metabolism; Fatty acid biosynthesis; Ubiquinone and other terpenoid-quinone biosynthesis; Oxidative phosphorylation; Arginine biosynthesis; Purine metabolism; Pyrimidine metabolism; Alanine, aspartate and glutamate metabolism; Glycine, serine and threonine metabolism; Monobactam biosynthesis; Cysteine and methionine metabolism; Valine, leucine and isoleucine degradation; Valine, leucine and isoleucine biosynthesis; Lysine biosynthesis; Lysine degradation; Arginine and proline metabolism; Carbapenem biosynthesis; Tyrosine metabolism; Phenylalanine metabolism; Benzoate degradation; Tryptophan metabolism; Phenylalanine, tyrosine and tryptophan biosynthesis; Novobiocin biosynthesis; Taurine and hypotaurine metabolism; Selenocompound metabolism; Cyanoamino acid metabolism; D-Amino acid metabolism; Glutathione metabolism; Starch and sucrose metabolism; Amino sugar and nucleotide sugar metabolism; Streptomycin biosynthesis; Lipopolysaccharide biosynthesis; O-Antigen nucleotide sugar biosynthesis; Exopolysaccharide biosynthesis; Peptidoglycan biosynthesis; Teichoic acid biosynthesis; Glycerolipid metabolism; Inositol phosphate metabolism; Glycerophospholipid metabolism; Pyruvate metabolism; Glyoxylate and dicarboxylate metabolism; Propanoate metabolism; Butanoate metabolism; C5-Branched dibasic acid metabolism; One carbon pool by folate; Methane metabolism; Carbon fixation by Calvin cycle; Other carbon fixation pathways; Thiamine metabolism; Riboflavin metabolism; Vitamin B6 metabolism; Nicotinate and nicotinamide metabolism; Pantothenate and CoA biosynthesis; Biotin metabolism; Lipoic acid metabolism; Folate biosynthesis; Porphyrin metabolism; Terpenoid backbone biosynthesis; Nitrogen metabolism; Sulfur metabolism; Biosynthesis of various plant secondary metabolites
